# Metabolic pathways - Sporosarcina sp. P37 (part 2 of 7)
KEGG pathway spop01100
Organism: Sporosarcina sp. P37 (Prokaryotes > Bacteria > Bacilli > Sporosarcina)
Derived from the reference map by orthology, which does not show that the pathway is active here.

Cobalamin biosynthesis, cobyrinate a,c-diamide => cobalamin (module M00122, complete in this genome):
  Alternative to steps 3-4: Adenosyl cobyrinate hexaamide <=> Adenosyl cobinamide phosphate. Adenosyl cobyrinate hexaamide + D-1-Aminopropan-2-ol O-phosphate + ATP <=> Adenosyl cobinamide phosphate + ADP + Orthophosphate (R06529, EC 6.3.1.10). Catalysed by adenosylcobinamide-phosphate synthase: SporoP37_11700.
5. Adenosyl cobinamide phosphate <=> Adenosine-GDP-cobinamide. Adenosyl cobinamide phosphate + GTP <=> Adenosine-GDP-cobinamide + Diphosphate (R05222, EC 2.7.7.62). Catalysed by adenosylcobinamide kinase / adenosylcobinamide-phosphate guanylyltransferase: SporoP37_11710, SporoP37_11730.
6. New starting compound: Dimethylbenzimidazole <=> N1-(5-Phospho-alpha-D-ribosyl)-5,6-dimethylbenzimidazole. Nicotinate D-ribonucleotide + Dimethylbenzimidazole <=> Nicotinate + N1-(5-Phospho-alpha-D-ribosyl)-5,6-dimethylbenzimidazole + H+ (R04148, EC 2.4.2.21). Catalysed by nicotinate-nucleotide--dimethylbenzimidazole phosphoribosyltransferase: SporoP37_03880.
7. N1-(5-Phospho-alpha-D-ribosyl)-5,6-dimethylbenzimidazole <=> alpha-Ribazole. N1-(5-Phospho-alpha-D-ribosyl)-5,6-dimethylbenzimidazole + H2O <=> alpha-Ribazole + Orthophosphate (R04594, EC 3.1.3.73). Catalysed by alpha-ribazole phosphatase: SporoP37_11725.
8. Adenosine-GDP-cobinamide + alpha-Ribazole <=> Cobamide coenzyme. Cobamide coenzyme + GMP <=> Adenosine-GDP-cobinamide + alpha-Ribazole (R05223, EC 2.7.8.26). Catalysed by adenosylcobinamide-GDP ribazoletransferase: SporoP37_11720.

Riboflavin biosynthesis, plants and bacteria, GTP => riboflavin/FMN/FAD (module M00125, complete in this genome):
1. GTP <=> 2,5-Diamino-6-(5-phospho-D-ribosylamino)pyrimidin-4(3H)-one. GTP + 4 H2O <=> Formate + 2,5-Diamino-6-(5-phospho-D-ribosylamino)pyrimidin-4(3H)-one + 2 Orthophosphate (R00425, EC 3.5.4.25). Catalysed by 3,4-dihydroxy 2-butanone 4-phosphate synthase / GTP cyclohydrolase II: SporoP37_03830.
2. 2,5-Diamino-6-(5-phospho-D-ribosylamino)pyrimidin-4(3H)-one <=> 5-Amino-6-(5'-phosphoribosylamino)uracil. 2,5-Diamino-6-(5-phospho-D-ribosylamino)pyrimidin-4(3H)-one + H2O <=> 5-Amino-6-(5'-phosphoribosylamino)uracil + Ammonia (R03459, EC 3.5.4.26). Catalysed by diaminohydroxyphosphoribosylaminopyrimidine deaminase / 5-amino-6-(5-phosphoribosylamino)uracil reductase: SporoP37_03840.
3. 5-Amino-6-(5'-phosphoribosylamino)uracil <=> 5-Amino-6-(5'-phospho-D-ribitylamino)uracil. 5-Amino-6-(5'-phospho-D-ribitylamino)uracil + NADP+ <=> 5-Amino-6-(5'-phosphoribosylamino)uracil + NADPH + H+ (R03458, EC 1.1.1.193). Catalysed by diaminohydroxyphosphoribosylaminopyrimidine deaminase / 5-amino-6-(5-phosphoribosylamino)uracil reductase: SporoP37_03840.
4. 5-Amino-6-(5'-phospho-D-ribitylamino)uracil <=> 5-Amino-6-(1-D-ribitylamino)uracil. 5-Amino-6-(5'-phospho-D-ribitylamino)uracil + H2O <=> 5-Amino-6-(1-D-ribitylamino)uracil + Orthophosphate (R07280, EC 3.1.3.104). Catalysed by 5-amino-6-(5-phospho-D-ribitylamino)uracil phosphatase: SporoP37_13430.
5. New starting compound: D-Ribulose 5-phosphate <=> L-3,4-Dihydroxybutan-2-one 4-phosphate. D-Ribulose 5-phosphate <=> L-3,4-Dihydroxybutan-2-one 4-phosphate + Formate (R07281, EC 4.1.99.12). Catalysed by 3,4-dihydroxy 2-butanone 4-phosphate synthase / GTP cyclohydrolase II: SporoP37_03830.
6. 5-Amino-6-(1-D-ribitylamino)uracil + L-3,4-Dihydroxybutan-2-one 4-phosphate <=> 6,7-Dimethyl-8-(D-ribityl)lumazine. 5-Amino-6-(1-D-ribitylamino)uracil + L-3,4-Dihydroxybutan-2-one 4-phosphate <=> 6,7-Dimethyl-8-(D-ribityl)lumazine + 2 H2O + Orthophosphate (R04457, EC 2.5.1.78). Catalysed by 6,7-dimethyl-8-ribityllumazine synthase: SporoP37_03825.
7. 6,7-Dimethyl-8-(D-ribityl)lumazine <=> Riboflavin. 2 6,7-Dimethyl-8-(D-ribityl)lumazine <=> Riboflavin + 5-Amino-6-(1-D-ribitylamino)uracil (R00066, EC 2.5.1.9). Catalysed by riboflavin synthase: SporoP37_03835.
8. Riboflavin <=> FMN. ATP + Riboflavin <=> ADP + FMN (R00549, EC 2.7.1.26). Catalysed by riboflavin kinase / FMN adenylyltransferase: SporoP37_14830.
9. FMN <=> FAD. ATP + FMN <=> Diphosphate + FAD (R00161, EC 2.7.7.2). Catalysed by riboflavin kinase / FMN adenylyltransferase: SporoP37_14830.

Gluconeogenesis, oxaloacetate => fructose-6P (module M00003, complete in this genome):
1. Oxaloacetate <=> Phosphoenolpyruvate. ATP + Oxaloacetate <=> ADP + Phosphoenolpyruvate + CO2 (R00341, EC 4.1.1.49). Catalysed by phosphoenolpyruvate carboxykinase (ATP): SporoP37_04125.
2. Phosphoenolpyruvate <=> 2-Phospho-D-glycerate. 2-Phospho-D-glycerate <=> Phosphoenolpyruvate + H2O (R00658, EC 4.2.1.11). Catalysed by enolase 1/2/3: SporoP37_05175.
3. 2-Phospho-D-glycerate <=> 3-Phospho-D-glycerate (R01518, EC 5.4.2.11, 5.4.2.12). Catalysed by 2,3-bisphosphoglycerate-independent phosphoglycerate mutase: SporoP37_05180; 2,3-bisphosphoglycerate-dependent phosphoglycerate mutase: SporoP37_06740.
4. 3-Phospho-D-glycerate <=> 3-Phospho-D-glyceroyl phosphate. ATP + 3-Phospho-D-glycerate <=> ADP + 3-Phospho-D-glyceroyl phosphate (R01512, EC 2.7.2.3). Catalysed by phosphoglycerate kinase: SporoP37_05190.
5. 3-Phospho-D-glyceroyl phosphate <=> D-Glyceraldehyde 3-phosphate. D-Glyceraldehyde 3-phosphate + Orthophosphate + NAD+ <=> 3-Phospho-D-glyceroyl phosphate + NADH + H+ (R01061, EC 1.2.1.12, 1.2.1.59). Catalysed by glyceraldehyde 3-phosphate dehydrogenase (phosphorylating): SporoP37_05195; glyceraldehyde-3-phosphate dehydrogenase (NAD(P)+) (phosphorylating): SporoP37_02870. Alternatively: D-Glyceraldehyde 3-phosphate + Orthophosphate + NADP+ <=> 3-Phospho-D-glyceroyl phosphate + NADPH + H+ (R01063, EC 1.2.1.59). Catalysed by glyceraldehyde-3-phosphate dehydrogenase (NAD(P)+) (phosphorylating): SporoP37_02870.
6. D-Glyceraldehyde 3-phosphate <=> Glycerone phosphate (R01015, EC 5.3.1.1). Catalysed by triosephosphate isomerase (TIM): SporoP37_05185.
7. Glycerone phosphate + D-Glyceraldehyde 3-phosphate <=> D-Fructose 1,6-bisphosphate. D-Fructose 1,6-bisphosphate <=> Glycerone phosphate + D-Glyceraldehyde 3-phosphate (R01068, EC 4.1.2.13). Catalysed by fructose-bisphosphate aldolase, class II: SporoP37_11805.
8. D-Fructose 1,6-bisphosphate <=> D-Fructose 6-phosphate. D-Fructose 1,6-bisphosphate + H2O <=> D-Fructose 6-phosphate + Orthophosphate (R00762, EC 3.1.3.11). Catalysed by fructose-1,6-bisphosphatase II: SporoP37_11820.

C5 isoprenoid biosynthesis, non-mevalonate pathway (module M00096, complete in this genome):
1. D-Glyceraldehyde 3-phosphate + Pyruvate <=> 1-Deoxy-D-xylulose 5-phosphate. Pyruvate + D-Glyceraldehyde 3-phosphate <=> 1-Deoxy-D-xylulose 5-phosphate + CO2 (R05636, EC 2.2.1.7). Catalysed by 1-deoxy-D-xylulose-5-phosphate synthase: SporoP37_00795.
2. 1-Deoxy-D-xylulose 5-phosphate <=> 2-C-Methyl-D-erythritol 4-phosphate. 2-C-Methyl-D-erythritol 4-phosphate + NADP+ <=> 1-Deoxy-D-xylulose 5-phosphate + NADPH + H+ (R05688, EC 1.1.1.267). Catalysed by 1-deoxy-D-xylulose-5-phosphate reductoisomerase: SporoP37_14770.
3. 2-C-Methyl-D-erythritol 4-phosphate <=> 4-(Cytidine 5'-diphospho)-2-C-methyl-D-erythritol. 2-C-Methyl-D-erythritol 4-phosphate + CTP <=> 4-(Cytidine 5'-diphospho)-2-C-methyl-D-erythritol + Diphosphate (R05633, EC 2.7.7.60). Catalysed by 2-C-methyl-D-erythritol 4-phosphate cytidylyltransferase: SporoP37_08465.
4. 4-(Cytidine 5'-diphospho)-2-C-methyl-D-erythritol <=> 2-Phospho-4-(cytidine 5'-diphospho)-2-C-methyl-D-erythritol. 4-(Cytidine 5'-diphospho)-2-C-methyl-D-erythritol + ATP <=> 2-Phospho-4-(cytidine 5'-diphospho)-2-C-methyl-D-erythritol + ADP (R05634, EC 2.7.1.148). Catalysed by 4-diphosphocytidyl-2-C-methyl-D-erythritol kinase: SporoP37_09960.
5. 2-Phospho-4-(cytidine 5'-diphospho)-2-C-methyl-D-erythritol <=> 2-C-Methyl-D-erythritol 2,4-cyclodiphosphate. 2-Phospho-4-(cytidine 5'-diphospho)-2-C-methyl-D-erythritol <=> 2-C-Methyl-D-erythritol 2,4-cyclodiphosphate + CMP (R05637, EC 4.6.1.12). Catalysed by 2-C-methyl-D-erythritol 2,4-cyclodiphosphate synthase: SporoP37_08460.
6. 2-C-Methyl-D-erythritol 2,4-cyclodiphosphate <=> 1-Hydroxy-2-methyl-2-butenyl 4-diphosphate. 2-C-Methyl-D-erythritol 2,4-cyclodiphosphate + 2 Reduced ferredoxin <=> 1-Hydroxy-2-methyl-2-butenyl 4-diphosphate + H2O + 2 Oxidized ferredoxin (R08689, EC 1.17.7.1). Catalysed by (E)-4-hydroxy-3-methylbut-2-enyl-diphosphate synthase: SporoP37_00085. Alternatively: 1-Hydroxy-2-methyl-2-butenyl 4-diphosphate + H2O + Oxidized flavodoxin <=> 2-C-Methyl-D-erythritol 2,4-cyclodiphosphate + Reduced flavodoxin (R10859, EC 1.17.7.3). Catalysed by (E)-4-hydroxy-3-methylbut-2-enyl-diphosphate synthase: SporoP37_00085.
7. 1-Hydroxy-2-methyl-2-butenyl 4-diphosphate <=> Isopentenyl diphosphate. 1-Hydroxy-2-methyl-2-butenyl 4-diphosphate + 2 Reduced ferredoxin + 2 H+ <=> Isopentenyl diphosphate + 2 Oxidized ferredoxin + H2O (R05884, EC 1.17.7.4). Catalysed by 4-hydroxy-3-methylbut-2-en-1-yl diphosphate reductase: SporoP37_00035.
8. Isopentenyl diphosphate <=> Dimethylallyl diphosphate (R01123, EC 5.3.3.2). Catalysed by isopentenyl-diphosphate Delta-isomerase: SporoP37_01220.

Heme biosynthesis, bacteria, glutamyl-tRNA => coproporphyrin III => heme (module M00926, complete in this genome):
1. L-Glutamyl-tRNA(Glu) <=> (S)-4-Amino-5-oxopentanoate. L-Glutamyl-tRNA(Glu) + NADPH + H+ <=> (S)-4-Amino-5-oxopentanoate + tRNA(Glu) + NADP+ (R04109, EC 1.2.1.70). Catalysed by glutamyl-tRNA reductase: SporoP37_02285.
2. (S)-4-Amino-5-oxopentanoate <=> 5-Aminolevulinate. 5-Aminolevulinate <=> (S)-4-Amino-5-oxopentanoate (R02272, EC 5.4.3.8). Catalysed by glutamate-1-semialdehyde 2,1-aminomutase: SporoP37_02260, SporoP37_05745.
3. 5-Aminolevulinate <=> Porphobilinogen. 2 5-Aminolevulinate <=> Porphobilinogen + 2 H2O (R00036, EC 4.2.1.24). Catalysed by porphobilinogen synthase: SporoP37_02265.
4. Porphobilinogen <=> Hydroxymethylbilane. 4 Porphobilinogen + H2O <=> Hydroxymethylbilane + 4 Ammonia (R00084, EC 2.5.1.61). Catalysed by hydroxymethylbilane synthase: SporoP37_02275.
5. Hydroxymethylbilane <=> Uroporphyrinogen III. Hydroxymethylbilane <=> Uroporphyrinogen III + H2O (R03165, EC 4.2.1.75). Catalysed by uroporphyrinogen-III synthase: SporoP37_02270.
6. Uroporphyrinogen III <=> Coproporphyrinogen III. Uroporphyrinogen III <=> Coproporphyrinogen III + 4 CO2 (R03197, EC 4.1.1.37). Catalysed by uroporphyrinogen decarboxylase: SporoP37_13035.
7. Coproporphyrinogen III <=> Coproporphyrin III. Coproporphyrinogen III + 3 Oxygen <=> Coproporphyrin III + 3 Hydrogen peroxide (R04178, EC 1.3.3.15). Catalysed by protoporphyrinogen/coproporphyrinogen III oxidase: SporoP37_13045.
8. Coproporphyrin III <=> Fe-coproporphyrin III. Fe-coproporphyrin III + 2 H+ <=> Coproporphyrin III + Fe2+ (R11329, EC 4.99.1.9). Catalysed by protoporphyrin/coproporphyrin ferrochelatase: SporoP37_13040.
9. Fe-coproporphyrin III <=> Heme. Fe-coproporphyrin III + 2 Hydrogen peroxide <=> Heme + 2 CO2 + 4 H2O (R11522, EC 1.3.98.5). Catalysed by hydrogen peroxide-dependent heme synthase: SporoP37_11625.

Deoxyribonucleotide biosynthesis, ADP/GDP/CDP/UDP => dATP/dGTP/dCTP/dUTP (module M00053, complete in this genome):
1. ADP <=> dADP. dADP + Thioredoxin disulfide + H2O <=> Thioredoxin + ADP (R02017, EC 1.17.4.1). Catalysed by ribonucleoside-diphosphate reductase alpha chain: SporoP37_00695, SporoP37_08880, SporoP37_11290; ribonucleoside-diphosphate reductase beta chain: SporoP37_11300.
2. dADP <=> dATP. ATP + dADP <=> ADP + dATP (R01137, EC 2.7.4.6). Catalysed by nucleoside-diphosphate kinase: SporoP37_15455.
3. New starting compound: GDP <=> dGDP. dGDP + Thioredoxin disulfide + H2O <=> GDP + Thioredoxin (R02019, EC 1.17.4.1). Catalysed by ribonucleoside-diphosphate reductase alpha chain: SporoP37_00695, SporoP37_08880, SporoP37_11290; ribonucleoside-diphosphate reductase beta chain: SporoP37_11300.
4. dGDP <=> dGTP. ATP + dGDP <=> ADP + dGTP (R01857, EC 2.7.4.6). Catalysed by nucleoside-diphosphate kinase: SporoP37_15455.
5. New starting compound: CDP <=> dCDP. dCDP + Thioredoxin disulfide + H2O <=> Thioredoxin + CDP (R02024, EC 1.17.4.1). Catalysed by ribonucleoside-diphosphate reductase alpha chain: SporoP37_00695, SporoP37_08880, SporoP37_11290; ribonucleoside-diphosphate reductase beta chain: SporoP37_11300.
6. dCDP <=> dCTP. ATP + dCDP <=> ADP + dCTP (R02326, EC 2.7.4.6). Catalysed by nucleoside-diphosphate kinase: SporoP37_15455.
7. New starting compound: UDP <=> dUDP. dUDP + Thioredoxin disulfide + H2O <=> Thioredoxin + UDP (R02018, EC 1.17.4.1). Catalysed by ribonucleoside-diphosphate reductase alpha chain: SporoP37_00695, SporoP37_08880, SporoP37_11290; ribonucleoside-diphosphate reductase beta chain: SporoP37_11300.
8. dUDP <=> dUTP. ATP + dUDP <=> ADP + dUTP (R02331, EC 2.7.4.6). Catalysed by nucleoside-diphosphate kinase: SporoP37_15455.

Siroheme biosynthesis, glutamyl-tRNA => siroheme (module M00846, complete in this genome):
1. L-Glutamyl-tRNA(Glu) <=> (S)-4-Amino-5-oxopentanoate. Reaction R04109 (SporoP37_02285), as in step 1 of module M00926.
2. (S)-4-Amino-5-oxopentanoate <=> 5-Aminolevulinate. Reaction R02272 (SporoP37_02260, SporoP37_05745), as in step 2 of module M00926.
3. 5-Aminolevulinate <=> Porphobilinogen. Reaction R00036 (SporoP37_02265), as in step 3 of module M00926.
4. Porphobilinogen <=> Hydroxymethylbilane. Reaction R00084 (SporoP37_02275), as in step 4 of module M00926.
5. Hydroxymethylbilane <=> Uroporphyrinogen III. Reaction R03165 (SporoP37_02270), as in step 5 of module M00926.
6. Uroporphyrinogen III <=> Precorrin 2. 2 S-Adenosyl-L-methionine + Uroporphyrinogen III <=> 2 S-Adenosyl-L-homocysteine + Precorrin 2 (R03194, EC 2.1.1.107). Catalysed by uroporphyrin-III C-methyltransferase: SporoP37_05925, SporoP37_08120.
7. Precorrin 2 <=> Sirohydrochlorin. Precorrin 2 + NAD+ <=> Sirohydrochlorin + NADH + H+ (R03947, EC 1.3.1.76). Catalysed by precorrin-2 dehydrogenase: SporoP37_05935, SporoP37_08125.
8. Sirohydrochlorin <=> Siroheme. Siroheme + 2 H+ <=> Fe2+ + Sirohydrochlorin (R02864, EC 4.99.1.4). Catalysed by sirohydrochlorin ferrochelatase: SporoP37_05930.

Lysine biosynthesis, DAP dehydrogenase pathway, aspartate => lysine (module M00526, complete in this genome):
1. L-Aspartate <=> 4-Phospho-L-aspartate. Reaction R00480 (SporoP37_09705, SporoP37_14050), as in step 1 of module M00017.
2. 4-Phospho-L-aspartate <=> L-Aspartate 4-semialdehyde. Reaction R02291 (SporoP37_14865), as in step 2 of module M00017.
3. L-Aspartate 4-semialdehyde <=> (2S,4S)-4-Hydroxy-2,3,4,5-tetrahydrodipicolinate. L-Aspartate 4-semialdehyde + Pyruvate <=> (2S,4S)-4-Hydroxy-2,3,4,5-tetrahydrodipicolinate + H2O (R10147, EC 4.3.3.7). Catalysed by 4-hydroxy-tetrahydrodipicolinate synthase: SporoP37_09295, SporoP37_12425, SporoP37_14870.
4. (2S,4S)-4-Hydroxy-2,3,4,5-tetrahydrodipicolinate <=> 2,3,4,5-Tetrahydrodipicolinate. 2,3,4,5-Tetrahydrodipicolinate + NAD+ + H2O <=> (2S,4S)-4-Hydroxy-2,3,4,5-tetrahydrodipicolinate + NADH + H+ (R04198, EC 1.17.1.8). Catalysed by 4-hydroxy-tetrahydrodipicolinate reductase: SporoP37_15545. Alternatively: 2,3,4,5-Tetrahydrodipicolinate + NADP+ + H2O <=> (2S,4S)-4-Hydroxy-2,3,4,5-tetrahydrodipicolinate + NADPH + H+ (R04199, EC 1.17.1.8). Catalysed by 4-hydroxy-tetrahydrodipicolinate reductase: SporoP37_15545.
5. 2,3,4,5-Tetrahydrodipicolinate <=> L-2-Amino-6-oxoheptanedioate. L-2-Amino-6-oxoheptanedioate <=> 2,3,4,5-Tetrahydrodipicolinate + H2O (R04336). Non-enzymatic.
6. L-2-Amino-6-oxoheptanedioate <=> meso-2,6-Diaminoheptanedioate. meso-2,6-Diaminoheptanedioate + NADP+ + H2O <=> L-2-Amino-6-oxoheptanedioate + Ammonia + NADPH + H+ (R02755, EC 1.4.1.16). Catalysed by diaminopimelate dehydrogenase: SporoP37_02665.
7. meso-2,6-Diaminoheptanedioate <=> L-Lysine. meso-2,6-Diaminoheptanedioate <=> L-Lysine + CO2 (R00451, EC 4.1.1.20). Catalysed by diaminopimelate decarboxylase: SporoP37_15260.

Shikimate pathway, phosphoenolpyruvate + erythrose-4P => chorismate (module M00022, complete in this genome):
1. Phosphoenolpyruvate + D-Erythrose 4-phosphate <=> 2-Dehydro-3-deoxy-D-arabino-heptonate 7-phosphate. Phosphoenolpyruvate + D-Erythrose 4-phosphate + H2O <=> 2-Dehydro-3-deoxy-D-arabino-heptonate 7-phosphate + Orthophosphate (R01826, EC 2.5.1.54). Catalysed by 3-deoxy-7-phosphoheptulonate synthase / chorismate mutase: SporoP37_03160.
2. 2-Dehydro-3-deoxy-D-arabino-heptonate 7-phosphate <=> 3-Dehydroquinate. 2-Dehydro-3-deoxy-D-arabino-heptonate 7-phosphate <=> 3-Dehydroquinate + Orthophosphate (R03083, EC 4.2.3.4). Catalysed by 3-dehydroquinate synthase: SporoP37_15470.
3. 3-Dehydroquinate <=> 3-Dehydroshikimate. 3-Dehydroquinate <=> 3-Dehydroshikimate + H2O (R03084, EC 4.2.1.10). Catalysed by 3-dehydroquinate dehydratase II: SporoP37_00715.
4. 3-Dehydroshikimate <=> Shikimate. Shikimate + NADP+ <=> 3-Dehydroshikimate + NADPH + H+ (R02413, EC 1.1.1.25). Catalysed by shikimate dehydrogenase: SporoP37_16230.
5. Shikimate <=> Shikimate 3-phosphate. ATP + Shikimate <=> ADP + Shikimate 3-phosphate (R02412, EC 2.7.1.71). Catalysed by shikimate kinase: SporoP37_00605.
6. Shikimate 3-phosphate <=> 5-O-(1-Carboxyvinyl)-3-phosphoshikimate. Phosphoenolpyruvate + Shikimate 3-phosphate <=> Orthophosphate + 5-O-(1-Carboxyvinyl)-3-phosphoshikimate (R03460, EC 2.5.1.19). Catalysed by 3-phosphoshikimate 1-carboxyvinyltransferase: SporoP37_15490.
7. 5-O-(1-Carboxyvinyl)-3-phosphoshikimate <=> Chorismate. 5-O-(1-Carboxyvinyl)-3-phosphoshikimate <=> Chorismate + Orthophosphate (R01714, EC 4.2.3.5). Catalysed by chorismate synthase: SporoP37_15465.

Glyoxylate cycle (module M00012, complete in this genome):
1. Acetyl-CoA + Oxaloacetate <=> Citrate. Reaction R00351 (SporoP37_02925, SporoP37_07235), as in step 1 of module M00009.
2. Citrate <=> cis-Aconitate. Reaction R01325 (SporoP37_01120, SporoP37_07015), as in step 2 of module M00009.
3. cis-Aconitate <=> Isocitrate. Reaction R01900 (SporoP37_01120, SporoP37_07015), as in step 2 of module M00009.
4. Isocitrate <=> Glyoxylate. Isocitrate <=> Succinate + Glyoxylate (R00479, EC 4.1.3.1). Catalysed by isocitrate/methylisocitrate lyase: SporoP37_12895.
5. Acetyl-CoA + Glyoxylate <=> (S)-Malate. (S)-Malate + CoA <=> Acetyl-CoA + H2O + Glyoxylate (R00472, EC 2.3.3.9). Catalysed by malate synthase: SporoP37_03815.
6. (S)-Malate <=> Oxaloacetate. Reaction R00342 (SporoP37_02915, SporoP37_08885), as in step 10 of module M00009.

NAD biosynthesis, aspartate => quinolinate => NAD (module M00115, complete in this genome):
1. L-Aspartate <=> Iminoaspartate. L-Aspartate + NAD+ <=> Iminoaspartate + NADH + H+ (R07410, EC 1.4.1.21). Catalysed by aspartate dehydrogenase: SporoP37_06920. Alternatively: L-Aspartate + NADP+ <=> Iminoaspartate + NADPH + H+ (R07407, EC 1.4.1.21). Catalysed by aspartate dehydrogenase: SporoP37_06920.
2. Iminoaspartate <=> Quinolinate. Quinolinate + 2 H2O + Orthophosphate <=> Iminoaspartate + Glycerone phosphate (R04292, EC 2.5.1.72). Catalysed by quinolinate synthase: SporoP37_16110.
3. Quinolinate <=> Nicotinate D-ribonucleotide. Nicotinate D-ribonucleotide + Diphosphate + CO2 <=> Quinolinate + 5-Phospho-alpha-D-ribose 1-diphosphate (R03348, EC 2.4.2.19). Catalysed by nicotinate-nucleotide pyrophosphorylase (carboxylating): SporoP37_16105.
4. Nicotinate D-ribonucleotide <=> Deamino-NAD+. ATP + Nicotinate D-ribonucleotide <=> Diphosphate + Deamino-NAD+ (R03005, EC 2.7.7.18). Catalysed by nicotinate-nucleotide adenylyltransferase: nadD (SporoP37_16240).
5. Deamino-NAD+ <=> NAD+. ATP + Deamino-NAD+ + Ammonia <=> AMP + Diphosphate + NAD+ (R00189, EC 6.3.1.5). Catalysed by NAD+ synthase: SporoP37_06570.

Ornithine biosynthesis, glutamate => ornithine (module M00028, complete in this genome):
1. L-Glutamate <=> N-Acetyl-L-glutamate. Acetyl-CoA + L-Glutamate <=> CoA + N-Acetyl-L-glutamate (R00259, EC 2.3.1.1). Catalysed by glutamate N-acetyltransferase / amino-acid N-acetyltransferase: SporoP37_03935.
2. N-Acetyl-L-glutamate <=> N-Acetyl-L-glutamate 5-phosphate. ATP + N-Acetyl-L-glutamate <=> ADP + N-Acetyl-L-glutamate 5-phosphate (R02649, EC 2.7.2.8). Catalysed by acetylglutamate kinase: SporoP37_03930.
3. N-Acetyl-L-glutamate 5-phosphate <=> N-Acetyl-L-glutamate 5-semialdehyde. N-Acetyl-L-glutamate 5-semialdehyde + Orthophosphate + NADP+ <=> N-Acetyl-L-glutamate 5-phosphate + NADPH + H+ (R03443, EC 1.2.1.38). Catalysed by N-acetyl-gamma-glutamyl-phosphate reductase: SporoP37_03940.
4. N-Acetyl-L-glutamate 5-semialdehyde <=> N-Acetylornithine. N-Acetylornithine + 2-Oxoglutarate <=> N-Acetyl-L-glutamate 5-semialdehyde + L-Glutamate (R02283, EC 2.6.1.11). Catalysed by acetylornithine/N-succinyldiaminopimelate aminotransferase: SporoP37_03925.
5. N-Acetylornithine <=> L-Ornithine. N-Acetylornithine + L-Glutamate <=> L-Ornithine + N-Acetyl-L-glutamate (R02282, EC 2.3.1.35). Catalysed by glutamate N-acetyltransferase / amino-acid N-acetyltransferase: SporoP37_03935.

Guanine ribonucleotide biosynthesis, IMP => GDP,GTP (module M00050, complete in this genome):
1. IMP <=> Xanthosine 5'-phosphate. IMP + NAD+ + H2O <=> Xanthosine 5'-phosphate + NADH + H+ (R01130, EC 1.1.1.205). Catalysed by IMP dehydrogenase: SporoP37_09665.
2. Xanthosine 5'-phosphate <=> GMP. ATP + Xanthosine 5'-phosphate + Ammonia <=> AMP + Diphosphate + GMP (R01230, EC 6.3.5.2). Catalysed by GMP synthase (glutamine-hydrolysing): SporoP37_06550. Alternatively: ATP + Xanthosine 5'-phosphate + L-Glutamine + H2O <=> AMP + Diphosphate + GMP + L-Glutamate (R01231, EC 6.3.5.2). Catalysed by GMP synthase (glutamine-hydrolysing): SporoP37_06550.
3. GMP <=> GDP. ATP + GMP <=> ADP + GDP (R00332, EC 2.7.4.8). Catalysed by guanylate kinase: SporoP37_14345.
4. GDP <=> GTP. ATP + GDP <=> ADP + GTP (R00330, EC 2.7.4.6). Catalysed by nucleoside-diphosphate kinase: SporoP37_15455.

Pyrimidine ribonucleotide biosynthesis, UMP => UDP/UTP,CDP/CTP (module M00052, complete in this genome):
1. UMP <=> UDP. ATP + UMP <=> ADP + UDP (R00158, EC 2.7.4.22). Catalysed by uridylate kinase: SporoP37_14750.
2. UDP <=> UTP. ATP + UDP <=> ADP + UTP (R00156, EC 2.7.4.6). Catalysed by nucleoside-diphosphate kinase: SporoP37_15455.
3. UTP <=> CTP. ATP + UTP + Ammonia <=> ADP + Orthophosphate + CTP (R00571, EC 6.3.4.2). Catalysed by CTP synthase: SporoP37_11790. Alternatively: ATP + UTP + L-Glutamine + H2O <=> ADP + Orthophosphate + CTP + L-Glutamate (R00573, EC 6.3.4.2). Catalysed by CTP synthase: SporoP37_11790.
4. CTP <=> CDP. ATP + CDP <=> ADP + CTP (R00570, EC 2.7.4.6). Catalysed by nucleoside-diphosphate kinase: SporoP37_15455.

Ectoine biosynthesis, aspartate => ectoine (module M00033, complete in this genome):
1. L-Aspartate <=> 4-Phospho-L-aspartate. Reaction R00480 (SporoP37_09705, SporoP37_14050), as in step 1 of module M00017.
2. 4-Phospho-L-aspartate <=> L-Aspartate 4-semialdehyde. Reaction R02291 (SporoP37_14865), as in step 2 of module M00017.
3. L-Aspartate 4-semialdehyde <=> L-2,4-Diaminobutanoate. L-Glutamate + L-Aspartate 4-semialdehyde <=> 2-Oxoglutarate + L-2,4-Diaminobutanoate (R06977, EC 2.6.1.76). Catalysed by diaminobutyrate-2-oxoglutarate transaminase: SporoP37_10835.
4. L-2,4-Diaminobutanoate <=> N(gamma)-Acetyldiaminobutyrate. L-2,4-Diaminobutanoate + Acetyl-CoA <=> N(gamma)-Acetyldiaminobutyrate + CoA (R06978, EC 2.3.1.178). Catalysed by L-2,4-diaminobutyric acid acetyltransferase: SporoP37_10830.
5. N(gamma)-Acetyldiaminobutyrate <=> Ectoine. N(gamma)-Acetyldiaminobutyrate <=> H2O + Ectoine (R06979, EC 4.2.1.108). Catalysed by L-ectoine synthase: ectC (SporoP37_10840).

Pantothenate biosynthesis, valine/L-aspartate => pantothenate (module M00119, complete in this genome):
1. L-Valine <=> 3-Methyl-2-oxobutanoic acid. Reaction R01214 (SporoP37_15160, SporoP37_16125), as in step 5 of module M00019.
2. 3-Methyl-2-oxobutanoic acid <=> 2-Dehydropantoate. 5,10-Methylenetetrahydrofolate + 3-Methyl-2-oxobutanoic acid + H2O <=> Tetrahydrofolate + 2-Dehydropantoate (R01226, EC 2.1.2.11). Catalysed by 3-methyl-2-oxobutanoate hydroxymethyltransferase: SporoP37_15565.
3. 2-Dehydropantoate <=> (R)-Pantoate. (R)-Pantoate + NADP+ <=> 2-Dehydropantoate + NADPH + H+ (R02472, EC 1.1.1.169). Catalysed by 2-dehydropantoate 2-reductase: SporoP37_14135.
4. New starting compound: L-Aspartate <=> beta-Alanine. L-Aspartate <=> beta-Alanine + CO2 (R00489, EC 4.1.1.11). Catalysed by aspartate 1-decarboxylase: SporoP37_15575.
5. (R)-Pantoate + beta-Alanine <=> Pantothenate. ATP + (R)-Pantoate + beta-Alanine <=> AMP + Diphosphate + Pantothenate (R02473, EC 6.3.2.1). Catalysed by pantoate--beta-alanine ligase: SporoP37_15570.

Pentose phosphate pathway, non-oxidative phase, fructose-6P => ribose-5P (module M00007, complete in this genome):
1. D-Fructose 6-phosphate + D-Glyceraldehyde 3-phosphate <=> D-Erythrose 4-phosphate + D-Xylulose 5-phosphate (R01067, EC 2.2.1.1). Catalysed by transketolase: SporoP37_15035.
2. D-Erythrose 4-phosphate + D-Fructose 6-phosphate <=> Sedoheptulose 7-phosphate + D-Glyceraldehyde 3-phosphate. Sedoheptulose 7-phosphate + D-Glyceraldehyde 3-phosphate <=> D-Erythrose 4-phosphate + D-Fructose 6-phosphate (R08575, EC 2.2.1.2). Catalysed by transaldolase: SporoP37_11810.
3. Sedoheptulose 7-phosphate + D-Glyceraldehyde 3-phosphate <=> D-Ribose 5-phosphate + D-Xylulose 5-phosphate (R01641, EC 2.2.1.1). Catalysed by transketolase: SporoP37_15035.
4. D-Xylulose 5-phosphate <=> D-Ribulose 5-phosphate. D-Ribulose 5-phosphate <=> D-Xylulose 5-phosphate (R01529, EC 5.1.3.1). Catalysed by ribulose-phosphate 3-epimerase: SporoP37_14395.
5. D-Ribulose 5-phosphate <=> D-Ribose 5-phosphate. D-Ribose 5-phosphate <=> D-Ribulose 5-phosphate (R01056, EC 5.3.1.6). Catalysed by ribose 5-phosphate isomerase B: SporoP37_11885.

Coenzyme A biosynthesis, pantothenate => CoA (module M00120, complete in this genome):
1. Pantothenate <=> D-4'-Phosphopantothenate. ATP + Pantothenate <=> ADP + D-4'-Phosphopantothenate (R03018, EC 2.7.1.33). Catalysed by type III pantothenate kinase: SporoP37_10090.
2. D-4'-Phosphopantothenate <=> (R)-4'-Phosphopantothenoyl-L-cysteine. CTP + D-4'-Phosphopantothenate + L-Cysteine <=> CMP + Diphosphate + (R)-4'-Phosphopantothenoyl-L-cysteine (R04231, EC 6.3.2.5). Catalysed by phosphopantothenoylcysteine decarboxylase / phosphopantothenate---cysteine ligase: SporoP37_14355.
3. (R)-4'-Phosphopantothenoyl-L-cysteine <=> Pantetheine 4'-phosphate. (R)-4'-Phosphopantothenoyl-L-cysteine <=> Pantetheine 4'-phosphate + CO2 (R03269, EC 4.1.1.36). Catalysed by phosphopantothenoylcysteine decarboxylase / phosphopantothenate---cysteine ligase: SporoP37_14355.
4. Pantetheine 4'-phosphate <=> Dephospho-CoA. ATP + Pantetheine 4'-phosphate <=> Diphosphate + Dephospho-CoA (R03035, EC 2.7.7.3). Catalysed by pantetheine-phosphate adenylyltransferase: SporoP37_14090.
5. Dephospho-CoA <=> CoA. ATP + Dephospho-CoA <=> ADP + CoA (R00130, EC 2.7.1.24). Catalysed by dephospho-CoA kinase: SporoP37_02875.

Molybdenum cofactor biosynthesis, GTP => molybdenum cofactor (module M00880, complete in this genome):
1. GTP <=> (8S)-3',8-Cyclo-7,8-dihydroguanosine 5'-triphosphate. GTP + S-Adenosyl-L-methionine + Reduced acceptor <=> (8S)-3',8-Cyclo-7,8-dihydroguanosine 5'-triphosphate + 5'-Deoxyadenosine + L-Methionine + Acceptor (R09394, EC 4.1.99.22). Catalysed by GTP 3',8-cyclase: SporoP37_11395.
2. (8S)-3',8-Cyclo-7,8-dihydroguanosine 5'-triphosphate <=> Precursor Z. (8S)-3',8-Cyclo-7,8-dihydroguanosine 5'-triphosphate + H2O <=> Precursor Z + Diphosphate (R11372, EC 4.6.1.17). Catalysed by cyclic pyranopterin monophosphate synthase: SporoP37_11365.
3. Precursor Z <=> Molybdopterin. Precursor Z + 2 Thiocarboxy-[sulfur-carrier protein] <=> Molybdopterin + 2 Sulfur-carrier protein (R09395, EC 2.8.1.12). Catalysed by molybdopterin synthase catalytic subunit: SporoP37_11380.
4. Molybdopterin <=> Adenylated molybdopterin. ATP + Molybdopterin <=> Diphosphate + Adenylated molybdopterin (R09726, EC 2.7.7.75). Catalysed by molybdopterin adenylyltransferase: SporoP37_11360.
5. Adenylated molybdopterin <=> Molybdoenzyme molybdenum cofactor. Adenylated molybdopterin + Molybdate <=> Molybdoenzyme molybdenum cofactor + AMP + H2O (R09735, EC 2.10.1.1). Catalysed by molybdopterin molybdotransferase: SporoP37_11370.

Polyamine biosynthesis, arginine => agmatine => putrescine => spermidine (module M00133, complete in this genome):
1. L-Arginine <=> Agmatine. L-Arginine <=> Agmatine + CO2 (R00566, EC 4.1.1.19). Catalysed by arginine decarboxylase: SporoP37_06045, SporoP37_09855.
2. Agmatine <=> Putrescine. Agmatine + H2O <=> Putrescine + Urea (R01157, EC 3.5.3.11). Catalysed by agmatinase: SporoP37_06055, SporoP37_10950.
3. New starting compound: S-Adenosyl-L-methionine <=> S-Adenosylmethioninamine. S-Adenosyl-L-methionine + H+ <=> S-Adenosylmethioninamine + CO2 (R00178, EC 4.1.1.50). Catalysed by S-adenosylmethionine decarboxylase: SporoP37_06040.
4. S-Adenosylmethioninamine + Putrescine <=> Spermidine. S-Adenosylmethioninamine + Putrescine <=> 5'-Methylthioadenosine + Spermidine (R01920, EC 2.5.1.16). Catalysed by spermidine synthase: SporoP37_06050.

C1-unit interconversion, prokaryotes (module M00140, complete in this genome):
1. Tetrahydrofolate <=> 5,10-Methylenetetrahydrofolate. 5,10-Methylenetetrahydrofolate + Glycine + H2O <=> Tetrahydrofolate + L-Serine (R00945, EC 2.1.2.1). Catalysed by glycine hydroxymethyltransferase: SporoP37_11895.
2. 5,10-Methylenetetrahydrofolate <=> 5,10-Methenyltetrahydrofolate. 5,10-Methylenetetrahydrofolate + NADP+ <=> 5,10-Methenyltetrahydrofolate + NADPH (R01220, EC 1.5.1.5). Catalysed by methylenetetrahydrofolate dehydrogenase (NADP+) / methenyltetrahydrofolate cyclohydrolase: SporoP37_00775.
3. 5,10-Methenyltetrahydrofolate <=> 10-Formyltetrahydrofolate. 5,10-Methenyltetrahydrofolate + H2O <=> 10-Formyltetrahydrofolate + H+ (R01655, EC 3.5.4.9). Catalysed by methylenetetrahydrofolate dehydrogenase (NADP+) / methenyltetrahydrofolate cyclohydrolase: SporoP37_00775.
